Pathway: Metabolic pathways - Gemmatimonas aurantiaca (part 2 of 7)
KEGG pathway gau01100
Organism: Gemmatimonas aurantiaca (Prokaryotes > Bacteria > Gemmatimonadota > Gemmatimonas)
Derived from the reference map by orthology, which does not show that the pathway is active here.

## Glycolysis (Embden-Meyerhof pathway), glucose => pyruvate (module M00001, complete in this genome)
(8) 3-Phospho-D-glycerate <=> 2-Phospho-D-glycerate. 2-Phospho-D-glycerate <=> 3-Phospho-D-glycerate (R01518, EC 5.4.2.12). Catalysed by 2,3-bisphosphoglycerate-independent phosphoglycerate mutase: gpm (GAU_2458).
(9) 2-Phospho-D-glycerate <=> Phosphoenolpyruvate. 2-Phospho-D-glycerate <=> Phosphoenolpyruvate + H2O (R00658, EC 4.2.1.11). Catalysed by enolase 1/2/3: eno (GAU_1301).
(10) Phosphoenolpyruvate <=> Pyruvate. ATP + Pyruvate <=> ADP + Phosphoenolpyruvate (R00200, EC 2.7.1.40). Catalysed by pyruvate kinase: pykA (GAU_1104).

## Lysine biosynthesis, succinyl-DAP pathway, aspartate => lysine (module M00016, complete in this genome)
(1) L-Aspartate <=> 4-Phospho-L-aspartate. ATP + L-Aspartate <=> ADP + 4-Phospho-L-aspartate (R00480, EC 2.7.2.4). Catalysed by aspartate kinase: GAU_1794; bifunctional aspartokinase / homoserine dehydrogenase 1: GAU_1367.
(2) 4-Phospho-L-aspartate <=> L-Aspartate 4-semialdehyde. L-Aspartate 4-semialdehyde + Orthophosphate + NADP+ <=> 4-Phospho-L-aspartate + NADPH + H+ (R02291, EC 1.2.1.11). Catalysed by aspartate-semialdehyde dehydrogenase: asd (GAU_1795).
(3) L-Aspartate 4-semialdehyde <=> (2S,4S)-4-Hydroxy-2,3,4,5-tetrahydrodipicolinate. L-Aspartate 4-semialdehyde + Pyruvate <=> (2S,4S)-4-Hydroxy-2,3,4,5-tetrahydrodipicolinate + H2O (R10147, EC 4.3.3.7). Catalysed by 4-hydroxy-tetrahydrodipicolinate synthase: dapA (GAU_1792).
(4) (2S,4S)-4-Hydroxy-2,3,4,5-tetrahydrodipicolinate <=> 2,3,4,5-Tetrahydrodipicolinate. 2,3,4,5-Tetrahydrodipicolinate + NAD+ + H2O <=> (2S,4S)-4-Hydroxy-2,3,4,5-tetrahydrodipicolinate + NADH + H+ (R04198, EC 1.17.1.8). Catalysed by 4-hydroxy-tetrahydrodipicolinate reductase: dapB (GAU_1793). Alternatively: 2,3,4,5-Tetrahydrodipicolinate + NADP+ + H2O <=> (2S,4S)-4-Hydroxy-2,3,4,5-tetrahydrodipicolinate + NADPH + H+ (R04199, EC 1.17.1.8). Catalysed by 4-hydroxy-tetrahydrodipicolinate reductase: dapB.
(5) 2,3,4,5-Tetrahydrodipicolinate <=> N-Succinyl-2-L-amino-6-oxoheptanedioate. Succinyl-CoA + 2,3,4,5-Tetrahydrodipicolinate + H2O <=> CoA + N-Succinyl-2-L-amino-6-oxoheptanedioate (R04365, EC 2.3.1.117). Catalysed by 2,3,4,5-tetrahydropyridine-2,6-dicarboxylate N-succinyltransferase: dapD (GAU_1791).
(6) N-Succinyl-2-L-amino-6-oxoheptanedioate <=> N-Succinyl-LL-2,6-diaminoheptanedioate. N-Succinyl-LL-2,6-diaminoheptanedioate + 2-Oxoglutarate <=> N-Succinyl-2-L-amino-6-oxoheptanedioate + L-Glutamate (R04475, EC 2.6.1.17). Catalysed by acetylornithine/N-succinyldiaminopimelate aminotransferase: argD (GAU_0159).
(7) N-Succinyl-LL-2,6-diaminoheptanedioate <=> LL-2,6-Diaminoheptanedioate. N-Succinyl-LL-2,6-diaminoheptanedioate + H2O <=> Succinate + LL-2,6-Diaminoheptanedioate (R02734, EC 3.5.1.18). Catalysed by succinyl-diaminopimelate desuccinylase: GAU_3549.
(8) LL-2,6-Diaminoheptanedioate <=> meso-2,6-Diaminoheptanedioate (R02735, EC 5.1.1.7). Catalysed by diaminopimelate epimerase: dapE (GAU_1611).
(9) meso-2,6-Diaminoheptanedioate <=> L-Lysine. meso-2,6-Diaminoheptanedioate <=> L-Lysine + CO2 (R00451, EC 4.1.1.20). Catalysed by diaminopimelate decarboxylase: lysA (GAU_1752).

## Deoxyribonucleotide biosynthesis, ADP/GDP/CDP/UDP => dATP/dGTP/dCTP/dUTP (module M00053, complete in this genome)
(1) ADP <=> dADP. dADP + Thioredoxin disulfide + H2O <=> Thioredoxin + ADP (R02017, EC 1.17.4.1). Catalysed by ribonucleoside-diphosphate reductase alpha chain: nrdJ (GAU_0942), nrdA (GAU_1749); ribonucleoside-diphosphate reductase beta chain: nrdB (GAU_1748).
(2) dADP <=> dATP. ATP + dADP <=> ADP + dATP (R01137, EC 2.7.4.6). Catalysed by nucleoside-diphosphate kinase: ndk (GAU_1643).
(3) New starting compound: GDP <=> dGDP. dGDP + Thioredoxin disulfide + H2O <=> GDP + Thioredoxin (R02019, EC 1.17.4.1). Catalysed by ribonucleoside-diphosphate reductase alpha chain: nrdJ, nrdA; ribonucleoside-diphosphate reductase beta chain: nrdB.
(4) dGDP <=> dGTP. ATP + dGDP <=> ADP + dGTP (R01857, EC 2.7.4.6). Catalysed by nucleoside-diphosphate kinase: ndk.
(5) New starting compound: CDP <=> dCDP. dCDP + Thioredoxin disulfide + H2O <=> Thioredoxin + CDP (R02024, EC 1.17.4.1). Catalysed by ribonucleoside-diphosphate reductase alpha chain: nrdJ, nrdA; ribonucleoside-diphosphate reductase beta chain: nrdB.
(6) dCDP <=> dCTP. ATP + dCDP <=> ADP + dCTP (R02326, EC 2.7.4.6). Catalysed by nucleoside-diphosphate kinase: ndk.
(7) New starting compound: UDP <=> dUDP. dUDP + Thioredoxin disulfide + H2O <=> Thioredoxin + UDP (R02018, EC 1.17.4.1). Catalysed by ribonucleoside-diphosphate reductase alpha chain: nrdJ, nrdA; ribonucleoside-diphosphate reductase beta chain: nrdB.
(8) dUDP <=> dUTP. ATP + dUDP <=> ADP + dUTP (R02331, EC 2.7.4.6). Catalysed by nucleoside-diphosphate kinase: ndk.

## Gluconeogenesis, oxaloacetate => fructose-6P (module M00003, complete in this genome)
(1) Oxaloacetate <=> Phosphoenolpyruvate. ATP + Oxaloacetate <=> ADP + Phosphoenolpyruvate + CO2 (R00341, EC 4.1.1.49). Catalysed by phosphoenolpyruvate carboxykinase (ATP): pckA (GAU_2166).
(2) Phosphoenolpyruvate <=> 2-Phospho-D-glycerate. Reaction R00658 (eno), as in step 9 of module M00001.
(3) 2-Phospho-D-glycerate <=> 3-Phospho-D-glycerate. Reaction R01518 (gpm), as in step 8 of module M00001.
(4) 3-Phospho-D-glycerate <=> 3-Phospho-D-glyceroyl phosphate. Reaction R01512 (pgk), as in step 7 of module M00001.
(5) 3-Phospho-D-glyceroyl phosphate <=> D-Glyceraldehyde 3-phosphate. Reaction R01061 (gapA), as in step 6 of module M00001.
(6) D-Glyceraldehyde 3-phosphate <=> Glycerone phosphate. Reaction R01015 (tpiA), as in step 5 of module M00001.
(7) Glycerone phosphate + D-Glyceraldehyde 3-phosphate <=> D-Fructose 1,6-bisphosphate. Reaction R01068 (GAU_1107), as in step 4 of module M00001.
(8) D-Fructose 1,6-bisphosphate <=> D-Fructose 6-phosphate. D-Fructose 1,6-bisphosphate + H2O <=> D-Fructose 6-phosphate + Orthophosphate (R00762, EC 3.1.3.11). Catalysed by fructose-1,6-bisphosphatase I: fbp (GAU_1456).

## PreQ1 biosynthesis, GTP => 7-Aminomethyl-7-deazaguanine (module M00988, complete in this genome)
(1) GTP <=> Formamidopyrimidine nucleoside triphosphate. GTP + H2O <=> Formamidopyrimidine nucleoside triphosphate (R00428, EC 3.5.4.16). Catalysed by GTP cyclohydrolase IA: folE (GAU_0780).
(2) Formamidopyrimidine nucleoside triphosphate <=> 2,5-Diaminopyrimidine nucleoside triphosphate. Formamidopyrimidine nucleoside triphosphate + H2O <=> 2,5-Diaminopyrimidine nucleoside triphosphate + Formate (R05046, EC 3.5.4.16). Catalysed by GTP cyclohydrolase IA: folE.
(3) 2,5-Diaminopyrimidine nucleoside triphosphate <=> 2,5-Diamino-6-(5'-triphosphoryl-3',4'-trihydroxy-2'-oxopentyl)-amino-4-oxopyrimidine (R05048, EC 3.5.4.16). Catalysed by GTP cyclohydrolase IA: folE.
(4) 2,5-Diamino-6-(5'-triphosphoryl-3',4'-trihydroxy-2'-oxopentyl)-amino-4-oxopyrimidine <=> 7,8-Dihydroneopterin 3'-triphosphate. 7,8-Dihydroneopterin 3'-triphosphate + H2O <=> 2,5-Diamino-6-(5'-triphosphoryl-3',4'-trihydroxy-2'-oxopentyl)-amino-4-oxopyrimidine (R04639, EC 3.5.4.16). Catalysed by GTP cyclohydrolase IA: folE.
(5) 7,8-Dihydroneopterin 3'-triphosphate <=> 6-Carboxy-5,6,7,8-tetrahydropterin. 7,8-Dihydroneopterin 3'-triphosphate + H2O <=> 6-Carboxy-5,6,7,8-tetrahydropterin + Acetaldehyde + Triphosphate (R09959, EC 4.1.2.50). Catalysed by 6-pyruvoyltetrahydropterin/6-carboxytetrahydropterin synthase: GAU_0779, GAU_2460, GAU_3882.
(6) 6-Carboxy-5,6,7,8-tetrahydropterin <=> 7-Carboxy-7-carbaguanine. 6-Carboxy-5,6,7,8-tetrahydropterin <=> 7-Carboxy-7-carbaguanine + Ammonia (R10002, EC 4.3.99.3). Catalysed by 7-carboxy-7-deazaguanine synthase: GAU_2638.
(7) 7-Carboxy-7-carbaguanine <=> 7-Cyano-7-carbaguanine. 2 ATP + Ammonia + 7-Carboxy-7-carbaguanine <=> 2 AMP + 2 Diphosphate + 7-Cyano-7-carbaguanine (R09978, EC 6.3.4.20). Catalysed by 7-cyano-7-deazaguanine synthase: queC (GAU_2637).
(8) 7-Cyano-7-carbaguanine <=> 7-Aminomethyl-7-carbaguanine. 7-Aminomethyl-7-carbaguanine + 2 NADP+ <=> 7-Cyano-7-carbaguanine + 2 NADPH + 2 H+ (R07605, EC 1.7.1.13). Catalysed by 7-cyano-7-deazaguanine reductase: queF (GAU_3893).

## Tryptophan biosynthesis, chorismate => tryptophan (module M00023, complete in this genome)
(1) Chorismate <=> Anthranilate. Chorismate + Ammonia <=> Anthranilate + Pyruvate + H2O (R00985, EC 4.1.3.27). Catalysed by anthranilate synthase component I: trpE (GAU_2416); anthranilate synthase component II: trpG (GAU_1628). Alternatively: Chorismate + L-Glutamine <=> Anthranilate + Pyruvate + L-Glutamate (R00986, EC 4.1.3.27). Catalysed by anthranilate synthase component I: trpE; anthranilate synthase component II: trpG.
(2) Anthranilate <=> N-(5-Phospho-D-ribosyl)anthranilate. N-(5-Phospho-D-ribosyl)anthranilate + Diphosphate <=> Anthranilate + 5-Phospho-alpha-D-ribose 1-diphosphate (R01073, EC 2.4.2.18). Catalysed by anthranilate phosphoribosyltransferase: trpD (GAU_1727).
(3) N-(5-Phospho-D-ribosyl)anthranilate <=> 1-(2-Carboxyphenylamino)-1-deoxy-D-ribulose 5-phosphate (R03509, EC 5.3.1.24). Catalysed by phosphoribosylanthranilate isomerase: trpF (GAU_1724).
(4) 1-(2-Carboxyphenylamino)-1-deoxy-D-ribulose 5-phosphate <=> Indoleglycerol phosphate. 1-(2-Carboxyphenylamino)-1-deoxy-D-ribulose 5-phosphate <=> Indoleglycerol phosphate + CO2 + H2O (R03508, EC 4.1.1.48). Catalysed by indole-3-glycerol phosphate synthase: trpC (GAU_1725).
(5) Indoleglycerol phosphate <=> L-Tryptophan. L-Serine + Indoleglycerol phosphate <=> L-Tryptophan + D-Glyceraldehyde 3-phosphate + H2O (R02722, EC 4.2.1.20). Catalysed by tryptophan synthase alpha chain: trpA (GAU_1720); tryptophan synthase beta chain: trpB (GAU_1723).

## Ornithine biosynthesis, glutamate => ornithine (module M00028, complete in this genome)
(1) L-Glutamate <=> N-Acetyl-L-glutamate. Acetyl-CoA + L-Glutamate <=> CoA + N-Acetyl-L-glutamate (R00259, EC 2.3.1.1). Catalysed by amino-acid N-acetyltransferase: GAU_3773; glutamate N-acetyltransferase / amino-acid N-acetyltransferase: argJ (GAU_2552).
(2) N-Acetyl-L-glutamate <=> N-Acetyl-L-glutamate 5-phosphate. ATP + N-Acetyl-L-glutamate <=> ADP + N-Acetyl-L-glutamate 5-phosphate (R02649, EC 2.7.2.8). Catalysed by acetylglutamate kinase: argB (GAU_0158).
(3) N-Acetyl-L-glutamate 5-phosphate <=> N-Acetyl-L-glutamate 5-semialdehyde. N-Acetyl-L-glutamate 5-semialdehyde + Orthophosphate + NADP+ <=> N-Acetyl-L-glutamate 5-phosphate + NADPH + H+ (R03443, EC 1.2.1.38). Catalysed by N-acetyl-gamma-glutamyl-phosphate reductase: argC (GAU_0157).
(4) N-Acetyl-L-glutamate 5-semialdehyde <=> N-Acetylornithine. N-Acetylornithine + 2-Oxoglutarate <=> N-Acetyl-L-glutamate 5-semialdehyde + L-Glutamate (R02283, EC 2.6.1.11). Catalysed by acetylornithine/N-succinyldiaminopimelate aminotransferase: argD.
(5) N-Acetylornithine <=> L-Ornithine. N-Acetylornithine + H2O <=> Acetate + L-Ornithine (R00669, EC 3.5.1.16). Catalysed by acetylornithine deacetylase: GAU_0470, GAU_1796. Alternatively: N-Acetylornithine + L-Glutamate <=> L-Ornithine + N-Acetyl-L-glutamate (R02282, EC 2.3.1.35). Catalysed by glutamate N-acetyltransferase / amino-acid N-acetyltransferase: argJ.

## Lycopene biosynthesis, geranylgeranyl-PP => lycopene (module M00097, complete in this genome)
(1) Geranylgeranyl diphosphate <=> Prephytoene diphosphate. 2 Geranylgeranyl diphosphate <=> Diphosphate + Prephytoene diphosphate (R02065, EC 2.5.1.32). Catalysed by 15-cis-phytoene synthase: pys (GAU_2406).
(2) Prephytoene diphosphate <=> 15-cis-Phytoene. Prephytoene diphosphate <=> Diphosphate + 15-cis-Phytoene (R04218, EC 2.5.1.32). Catalysed by 15-cis-phytoene synthase: pys.
(3) 15-cis-Phytoene <=> 15,9'-dicis-Phytofluene. Reaction R09653. No gene is listed for this step.
(4) 15,9'-dicis-Phytofluene <=> 9,15,9'-tricis-zeta-Carotene. Reaction R09654. No gene is listed for this step.
(5) 9,15,9'-tricis-zeta-Carotene <=> 9,9'-dicis-zeta-Carotene. Reaction R09655. No gene is listed for this step.
(6) 9,9'-dicis-zeta-Carotene <=> 7,9,9'-tricis-Neurosporene. Reaction R09656. No gene is listed for this step.
(7) 7,9,9'-tricis-Neurosporene <=> 7,9,7',9'-tetracis-Lycopene. Reaction R09658. No gene is listed for this step.
(8) 7,9,7',9'-tetracis-Lycopene <=> Lycopene. Reaction R07512. No gene is listed for this step.
(9) From the product of step 2: 15-cis-Phytoene <=> all-trans-Phytofluene. 15-cis-Phytoene + Acceptor <=> all-trans-Phytofluene + Reduced acceptor (R09692, EC 1.3.99.28, 1.3.99.29, 1.3.99.31). Catalysed by phytoene desaturase: crtI (GAU_2408).
(10) all-trans-Phytofluene <=> all-trans-zeta-Carotene. all-trans-Phytofluene + Acceptor <=> all-trans-zeta-Carotene + Reduced acceptor (R04787, EC 1.3.99.28, 1.3.99.29, 1.3.99.31). Catalysed by phytoene desaturase: crtI.
(11) all-trans-zeta-Carotene <=> all-trans-Neurosporene. all-trans-zeta-Carotene + Reduced acceptor + Oxygen <=> all-trans-Neurosporene + 2 H2O + Acceptor (R04798, EC 1.3.99.26, 1.3.99.28, 1.3.99.31). Catalysed by phytoene desaturase: crtI.
(12) all-trans-Neurosporene <=> Lycopene. all-trans-Neurosporene + Reduced acceptor + Oxygen <=> Lycopene + Acceptor + 2 H2O (R04800, EC 1.3.99.26, 1.3.99.31). Catalysed by phytoene desaturase: crtI.

## Menaquinone biosynthesis, futalosine pathway (module M00930, complete in this genome)
(1) Chorismate <=> 3-[(1-Carboxyvinyl)oxy]benzoate. Chorismate <=> 3-[(1-Carboxyvinyl)oxy]benzoate + H2O (R10666, EC 4.2.1.151). Catalysed by chorismate dehydratase: GAU_1633.
(2) 3-[(1-Carboxyvinyl)oxy]benzoate <=> 6-Amino-6-deoxyfutalosine. S-Adenosyl-L-methionine + 3-[(1-Carboxyvinyl)oxy]benzoate + H2O <=> 6-Amino-6-deoxyfutalosine + L-Methionine + HCO3- (R10667, EC 2.5.1.120). Catalysed by aminodeoxyfutalosine synthase: GAU_1634.
(3) 6-Amino-6-deoxyfutalosine <=> Futalosine. 6-Amino-6-deoxyfutalosine + H2O <=> Futalosine + Ammonia (R10695, EC 3.5.4.40). Catalysed by aminodeoxyfutalosine deaminase: GAU_0645.
(4) Futalosine <=> Dehypoxanthine futalosine. Futalosine + H2O <=> Dehypoxanthine futalosine + Hypoxanthine (R08587, EC 3.2.2.26). Catalysed by futalosine hydrolase: GAU_3531.
(5) Dehypoxanthine futalosine <=> Cyclic dehypoxanthine futalosine. Dehypoxanthine futalosine + S-Adenosyl-L-methionine <=> Cyclic dehypoxanthine futalosine + 5'-Deoxyadenosine + L-Methionine (R08588, EC 1.21.98.1). Catalysed by cyclic dehypoxanthinyl futalosine synthase: GAU_1632.
(6) Cyclic dehypoxanthine futalosine <=> 1,4-Dihydroxy-6-naphthoate. Cyclic dehypoxanthine futalosine <=> 1,4-Dihydroxy-6-naphthoate + Glycerone (R08589, EC 4.1.99.29). Catalysed by 5,8-dihydroxy-2-naphthoate synthase: GAU_3533.

## Guanine ribonucleotide biosynthesis, IMP => GDP,GTP (module M00050, complete in this genome)
(1) IMP <=> Xanthosine 5'-phosphate. IMP + NAD+ + H2O <=> Xanthosine 5'-phosphate + NADH + H+ (R01130, EC 1.1.1.205). Catalysed by IMP dehydrogenase: guaB (GAU_2451).
(2) Xanthosine 5'-phosphate <=> GMP. ATP + Xanthosine 5'-phosphate + Ammonia <=> AMP + Diphosphate + GMP (R01230, EC 6.3.5.2). Catalysed by GMP synthase (glutamine-hydrolysing): guaA (GAU_1750). Alternatively: ATP + Xanthosine 5'-phosphate + L-Glutamine + H2O <=> AMP + Diphosphate + GMP + L-Glutamate (R01231, EC 6.3.5.2). Catalysed by GMP synthase (glutamine-hydrolysing): guaA.
(3) GMP <=> GDP. ATP + GMP <=> ADP + GDP (R00332, EC 2.7.4.8). Catalysed by guanylate kinase: gmk (GAU_1689).
(4) GDP <=> GTP. ATP + GDP <=> ADP + GTP (R00330, EC 2.7.4.6). Catalysed by nucleoside-diphosphate kinase: ndk.

## Pyrimidine ribonucleotide biosynthesis, UMP => UDP/UTP,CDP/CTP (module M00052, complete in this genome)
(1) UMP <=> UDP. ATP + UMP <=> ADP + UDP (R00158, EC 2.7.4.22). Catalysed by uridylate kinase: pyrH (GAU_1774).
(2) UDP <=> UTP. ATP + UDP <=> ADP + UTP (R00156, EC 2.7.4.6). Catalysed by nucleoside-diphosphate kinase: ndk.
(3) UTP <=> CTP. ATP + UTP + Ammonia <=> ADP + Orthophosphate + CTP (R00571, EC 6.3.4.2). Catalysed by CTP synthase: pyrG (GAU_1624). Alternatively: ATP + UTP + L-Glutamine + H2O <=> ADP + Orthophosphate + CTP + L-Glutamate (R00573, EC 6.3.4.2). Catalysed by CTP synthase: pyrG.
(4) CTP <=> CDP. ATP + CDP <=> ADP + CTP (R00570, EC 2.7.4.6). Catalysed by nucleoside-diphosphate kinase: ndk.

## ADP-LDmanHep biosynthesis, sedoheptulose-7P => ADP-LDmanHep (module M00064, complete in this genome)
(1) Sedoheptulose 7-phosphate <=> D-glycero-beta-D-manno-Heptose 7-phosphate (R05645, EC 5.3.1.28). Catalysed by D-sedoheptulose 7-phosphate isomerase: GAU_3305.
(2) D-glycero-beta-D-manno-Heptose 7-phosphate <=> D-glycero-beta-D-manno-Heptose 1,7-bisphosphate. ATP + D-glycero-beta-D-manno-Heptose 7-phosphate <=> ADP + D-glycero-beta-D-manno-Heptose 1,7-bisphosphate (R05646, EC 2.7.1.167). Catalysed by D-glycero-beta-D-manno-heptose-7-phosphate kinase: rfaE (GAU_1906).
(3) D-glycero-beta-D-manno-Heptose 1,7-bisphosphate <=> D-glycero-beta-D-manno-Heptose 1-phosphate. D-glycero-beta-D-manno-Heptose 1,7-bisphosphate + H2O <=> D-glycero-beta-D-manno-Heptose 1-phosphate + Orthophosphate (R05647, EC 3.1.3.82). Catalysed by D-glycero-D-manno-heptose 1,7-bisphosphate phosphatase: gmhB (GAU_1281).
(4) D-glycero-beta-D-manno-Heptose 1-phosphate <=> ADP-D-glycero-beta-D-manno-heptose. ATP + D-glycero-beta-D-manno-Heptose 1-phosphate <=> Diphosphate + ADP-D-glycero-beta-D-manno-heptose (R05644, EC 2.7.7.70). Catalysed by D-glycero-beta-D-manno-heptose 1-phosphate adenylyltransferase: GAU_1570.
(5) ADP-D-glycero-beta-D-manno-heptose <=> ADP-L-glycero-beta-D-manno-heptose (R05176, EC 5.1.3.20). Catalysed by ADP-L-glycero-D-manno-heptose 6-epimerase: rfaD (GAU_3200).

## Pentose phosphate pathway, non-oxidative phase, fructose-6P => ribose-5P (module M00007, complete in this genome)
(1) D-Fructose 6-phosphate + D-Glyceraldehyde 3-phosphate <=> D-Erythrose 4-phosphate + D-Xylulose 5-phosphate (R01067, EC 2.2.1.1). Catalysed by transketolase: tkt (GAU_3806).
(2) D-Erythrose 4-phosphate + D-Fructose 6-phosphate <=> Sedoheptulose 7-phosphate + D-Glyceraldehyde 3-phosphate. Sedoheptulose 7-phosphate + D-Glyceraldehyde 3-phosphate <=> D-Erythrose 4-phosphate + D-Fructose 6-phosphate (R08575, EC 2.2.1.2). Catalysed by transaldolase: tal (GAU_1103).
(3) Sedoheptulose 7-phosphate + D-Glyceraldehyde 3-phosphate <=> D-Ribose 5-phosphate + D-Xylulose 5-phosphate (R01641, EC 2.2.1.1). Catalysed by transketolase: tkt.
(4) D-Xylulose 5-phosphate <=> D-Ribulose 5-phosphate. D-Ribulose 5-phosphate <=> D-Xylulose 5-phosphate (R01529, EC 5.1.3.1). Catalysed by ribulose-phosphate 3-epimerase: rpe (GAU_0621).
(5) D-Ribulose 5-phosphate <=> D-Ribose 5-phosphate. D-Ribose 5-phosphate <=> D-Ribulose 5-phosphate (R01056, EC 5.3.1.6). Catalysed by ribose 5-phosphate isomerase B: rpiB (GAU_1294).

## Coenzyme A biosynthesis, pantothenate => CoA (module M00120, complete in this genome)
(1) Pantothenate <=> D-4'-Phosphopantothenate. ATP + Pantothenate <=> ADP + D-4'-Phosphopantothenate (R03018, EC 2.7.1.33). Catalysed by type I pantothenate kinase: coaA (GAU_1747); type II pantothenate kinase: GAU_3146.
(2) D-4'-Phosphopantothenate <=> (R)-4'-Phosphopantothenoyl-L-cysteine. CTP + D-4'-Phosphopantothenate + L-Cysteine <=> CMP + Diphosphate + (R)-4'-Phosphopantothenoyl-L-cysteine (R04231, EC 6.3.2.5). Catalysed by phosphopantothenoylcysteine decarboxylase / phosphopantothenate---cysteine ligase: coaBC (GAU_2195).
(3) (R)-4'-Phosphopantothenoyl-L-cysteine <=> Pantetheine 4'-phosphate. (R)-4'-Phosphopantothenoyl-L-cysteine <=> Pantetheine 4'-phosphate + CO2 (R03269, EC 4.1.1.36). Catalysed by phosphopantothenoylcysteine decarboxylase / phosphopantothenate---cysteine ligase: coaBC.
(4) Pantetheine 4'-phosphate <=> Dephospho-CoA. ATP + Pantetheine 4'-phosphate <=> Diphosphate + Dephospho-CoA (R03035, EC 2.7.7.3). Catalysed by pantetheine-phosphate adenylyltransferase: coaD (GAU_1887).
(5) Dephospho-CoA <=> CoA. ATP + Dephospho-CoA <=> ADP + CoA (R00130, EC 2.7.1.24). Catalysed by dephospho-CoA kinase: coaE (GAU_0765).

## Biotin biosynthesis, pimeloyl-ACP/CoA => biotin (module M00123, complete in this genome)
(1) Pimeloyl-[acyl-carrier protein] <=> 8-Amino-7-oxononanoate. Pimeloyl-[acyl-carrier protein] + L-Alanine <=> 8-Amino-7-oxononanoate + Acyl-carrier protein + CO2 (R10124, EC 2.3.1.47). Catalysed by 8-amino-7-oxononanoate synthase: bioF (GAU_2840).
(2) New starting compound: Pimeloyl-CoA <=> 8-Amino-7-oxononanoate. Pimeloyl-CoA + L-Alanine <=> 8-Amino-7-oxononanoate + CoA + CO2 (R03210, EC 2.3.1.47). Catalysed by 8-amino-7-oxononanoate synthase: bioF.
(3) 8-Amino-7-oxononanoate <=> 7,8-Diaminononanoate. S-Adenosyl-L-methionine + 8-Amino-7-oxononanoate <=> S-Adenosyl-4-methylthio-2-oxobutanoate + 7,8-Diaminononanoate (R03231, EC 2.6.1.62). Catalysed by adenosylmethionine---8-amino-7-oxononanoate aminotransferase: bioA (GAU_2841).
(4) 7,8-Diaminononanoate <=> Dethiobiotin. ATP + 7,8-Diaminononanoate + CO2 <=> ADP + Orthophosphate + Dethiobiotin (R03182, EC 6.3.3.3). Catalysed by dethiobiotin synthetase: bioD (GAU_2842).
(5) Dethiobiotin <=> Biotin. Dethiobiotin + Sulfur donor + 2 S-Adenosyl-L-methionine + 2 e- + 2 H+ <=> Biotin + 2 L-Methionine + 2 5'-Deoxyadenosine (R01078, EC 2.8.1.6). Catalysed by biotin synthase: bioB (GAU_2843).

## Methionine degradation (module M00035, complete in this genome)
(1) L-Methionine <=> S-Adenosyl-L-methionine. Orthophosphate + Diphosphate + S-Adenosyl-L-methionine <=> ATP + L-Methionine + H2O (R00177, EC 2.5.1.6). Catalysed by S-adenosylmethionine synthetase: metK (GAU_1484).
(2) S-Adenosyl-L-methionine <=> S-Adenosyl-L-homocysteine. S-Adenosyl-L-methionine + DNA cytosine <=> S-Adenosyl-L-homocysteine + 5-Methylcytosine in DNA (R04858, EC 2.1.1.37). Catalysed by DNA (cytosine-5)-methyltransferase 1: GAU_1812, GAU_3569.
(3) S-Adenosyl-L-homocysteine <=> L-Homocysteine. S-Adenosyl-L-homocysteine + H2O <=> Adenosine + L-Homocysteine (R00192, EC 3.13.2.1). Catalysed by adenosylhomocysteinase: GAU_3852.
(4) L-Serine + L-Homocysteine <=> L-Cystathionine. L-Serine + L-Homocysteine <=> L-Cystathionine + H2O (R01290, EC 4.2.1.22). Catalysed by cystathionine beta-synthase: cbs (GAU_3907).

## Adenine ribonucleotide biosynthesis, IMP => ADP,ATP (module M00049, complete in this genome)
(1) IMP <=> N6-(1,2-Dicarboxyethyl)-AMP. GTP + IMP + L-Aspartate <=> GDP + Orthophosphate + N6-(1,2-Dicarboxyethyl)-AMP (R01135, EC 6.3.4.4). Catalysed by adenylosuccinate synthase: purA (GAU_0907).
(2) N6-(1,2-Dicarboxyethyl)-AMP <=> AMP. N6-(1,2-Dicarboxyethyl)-AMP <=> Fumarate + AMP (R01083, EC 4.3.2.2). Catalysed by adenylosuccinate lyase: purB.
(3) AMP <=> ADP. ATP + AMP <=> 2 ADP (R00127, EC 2.7.4.3). Catalysed by adenylate kinase: adk (GAU_0894).
(4) ADP <=> ATP. ATP + NDP <=> ADP + Nucleoside triphosphate (R00331, EC 2.7.4.6). Catalysed by nucleoside-diphosphate kinase: ndk.

## CMP-KDO biosynthesis, ribulose-5P => CMP-KDO (module M00063, complete in this genome)
(1) D-Ribulose 5-phosphate <=> D-Arabinose 5-phosphate. D-Arabinose 5-phosphate <=> D-Ribulose 5-phosphate (R01530, EC 5.3.1.13). Catalysed by arabinose-5-phosphate isomerase: kdsD (GAU_1621).
(2) D-Arabinose 5-phosphate <=> 3-Deoxy-D-manno-octulosonate 8-phosphate. 3-Deoxy-D-manno-octulosonate 8-phosphate + Orthophosphate <=> Phosphoenolpyruvate + D-Arabinose 5-phosphate + H2O (R03254, EC 2.5.1.55). Catalysed by 2-dehydro-3-deoxyphosphooctonate aldolase (KDO 8-P synthase): kdsA (GAU_1623).
(3) 3-Deoxy-D-manno-octulosonate 8-phosphate <=> 3-Deoxy-D-manno-octulosonate. 3-Deoxy-D-manno-octulosonate 8-phosphate + H2O <=> 3-Deoxy-D-manno-octulosonate + Orthophosphate (R03350, EC 3.1.3.45). Catalysed by 3-deoxy-D-manno-octulosonate 8-phosphate phosphatase (KDO 8-P phosphatase): kdsC (GAU_1622).
(4) 3-Deoxy-D-manno-octulosonate <=> CMP-3-deoxy-D-manno-octulosonate. CTP + 3-Deoxy-D-manno-octulosonate <=> Diphosphate + CMP-3-deoxy-D-manno-octulosonate (R03351, EC 2.7.7.38). Catalysed by 3-deoxy-manno-octulosonate cytidylyltransferase (CMP-KDO synthetase): kdsB (GAU_1625).

## C1-unit interconversion, prokaryotes (module M00140, complete in this genome)
(1) Tetrahydrofolate <=> 5,10-Methylenetetrahydrofolate. 5,10-Methylenetetrahydrofolate + Glycine + H2O <=> Tetrahydrofolate + L-Serine (R00945, EC 2.1.2.1). Catalysed by glycine hydroxymethyltransferase: glyA (GAU_1295).
(2) 5,10-Methylenetetrahydrofolate <=> 5,10-Methenyltetrahydrofolate. 5,10-Methylenetetrahydrofolate + NADP+ <=> 5,10-Methenyltetrahydrofolate + NADPH (R01220, EC 1.5.1.5). Catalysed by methylenetetrahydrofolate dehydrogenase (NADP+) / methenyltetrahydrofolate cyclohydrolase: folD (GAU_1870).
(3) 5,10-Methenyltetrahydrofolate <=> 10-Formyltetrahydrofolate. 5,10-Methenyltetrahydrofolate + H2O <=> 10-Formyltetrahydrofolate + H+ (R01655, EC 3.5.4.9). Catalysed by methylenetetrahydrofolate dehydrogenase (NADP+) / methenyltetrahydrofolate cyclohydrolase: folD.
(4) 10-Formyltetrahydrofolate <=> Tetrahydrofolate. Tetrahydrofolate + Formate + ATP <=> ADP + Orthophosphate + 10-Formyltetrahydrofolate (R00943, EC 6.3.4.3). Catalysed by formate--tetrahydrofolate ligase: fhs (GAU_3742).

## Histidine degradation, histidine => N-formiminoglutamate => glutamate (module M00045, complete in this genome)
(1) L-Histidine <=> Urocanate. L-Histidine <=> Urocanate + Ammonia (R01168, EC 4.3.1.3). Catalysed by histidine ammonia-lyase: hutH (GAU_1937).
(2) Urocanate <=> 4-Imidazolone-5-propanoate. 4-Imidazolone-5-propanoate <=> Urocanate + H2O (R02914, EC 4.2.1.49). Catalysed by urocanate hydratase: hutU (GAU_1936).
(3) 4-Imidazolone-5-propanoate <=> N-Formimino-L-glutamate. 4-Imidazolone-5-propanoate + H2O <=> N-Formimino-L-glutamate (R02288, EC 3.5.2.7). Catalysed by imidazolonepropionase: hutI (GAU_1934).
(4) N-Formimino-L-glutamate <=> N-Formyl-L-glutamate. Reaction R02286. No gene is listed for this step.
(5) N-Formyl-L-glutamate <=> L-Glutamate. Reaction R00525. No gene is listed for this step.
* Alternative to steps 4-5: N-Formimino-L-glutamate <=> L-Glutamate. 5-Formiminotetrahydrofolate + L-Glutamate <=> Tetrahydrofolate + N-Formimino-L-glutamate (R02287, EC 2.1.2.5). Catalysed by glutamate formiminotransferase / formiminotetrahydrofolate cyclodeaminase: GAU_0899.

## Glycine cleavage system (module M00621, complete in this genome)
(1) Glycine + Lipoylprotein <=> [Protein]-S8-aminomethyldihydrolipoyllysine + CO2 (R03425, EC 1.4.4.2). Catalysed by glycine cleavage system P protein (glycine dehydrogenase): gcvP (GAU_0763).
(2) [Protein]-S8-aminomethyldihydrolipoyllysine + Tetrahydrofolate <=> Dihydrolipoylprotein + 5,10-Methylenetetrahydrofolate + Ammonia (R04125, EC 2.1.2.10). Catalysed by glycine cleavage system T protein (aminomethyltransferase): gcvT (GAU_2499).
(3) Dihydrolipoylprotein <=> Lipoylprotein. Dihydrolipoylprotein + NAD+ <=> Lipoylprotein + NADH + H+ (R03815, EC 1.8.1.4). Catalysed by dihydrolipoyl dehydrogenase: lpd, GAU_0745.
(4) From the substrate of step 2: Glycine + Tetrahydrofolate <=> Ammonia + 5,10-Methylenetetrahydrofolate. Glycine + Tetrahydrofolate + NAD+ <=> 5,10-Methylenetetrahydrofolate + Ammonia + CO2 + NADH + H+ (R01221, EC 1.4.1.27). Catalysed by glycine cleavage system P protein (glycine dehydrogenase): gcvP; dihydrolipoyl dehydrogenase: lpd, GAU_0745; glycine cleavage system T protein (aminomethyltransferase): gcvT; glycine cleavage system H protein: gcvH (GAU_0764).

## Fatty acid biosynthesis, initiation (module M00082, complete in this genome)
(1) Acetyl-CoA <=> Malonyl-CoA. ATP + Acetyl-CoA + HCO3- <=> ADP + Orthophosphate + Malonyl-CoA (R00742, EC 6.4.1.2). Catalysed by acetyl-CoA carboxylase, biotin carboxylase subunit: GAU_1782, accC (GAU_1923); acetyl-CoA carboxylase carboxyl transferase subunit alpha: accA (GAU_0736); acetyl-CoA carboxylase carboxyl transferase subunit beta: accD (GAU_1756); acetyl-CoA carboxylase biotin carboxyl carrier protein: accB (GAU_1925).
(2) Malonyl-CoA <=> Malonyl-[acyl-carrier protein]. Malonyl-CoA + Acyl-carrier protein <=> CoA + Malonyl-[acyl-carrier protein] (R01626, EC 2.3.1.39). Catalysed by [acyl-carrier-protein] S-malonyltransferase: fabD (GAU_1638).
(3) From the substrate of step 1: Acetyl-CoA <=> Acetyl-[acyl-carrier protein]. Reaction R01624. No gene is listed for this step.
(4) Acetyl-[acyl-carrier protein] + Malonyl-[acyl-carrier protein] <=> Acetoacetyl-[acp]. Reaction R04355 (fabF), as in step 1 of module M00083.
* Alternative to steps 3-4: Acetyl-CoA + Malonyl-[acyl-carrier protein] <=> Acetoacetyl-[acp]. Acetyl-CoA + Malonyl-[acyl-carrier protein] <=> Acetoacetyl-[acp] + CoA + CO2 (R10707, EC 2.3.1.180). Catalysed by 3-oxoacyl-[acyl-carrier-protein] synthase III: fabH (GAU_1639), fabH (GAU_3169).

## Lipoic acid biosynthesis, plants and bacteria, octanoyl-ACP => dihydrolipoyl-E2/H (module M00881, complete in this genome)
(1) Octanoyl-[acp] <=> [Lipoyl-carrier protein E2]-N6-octanoyl-L-lysine. Octanoyl-[acp] + Lipoyl-carrier protein E2 <=> [Lipoyl-carrier protein E2]-N6-octanoyl-L-lysine + Acyl-carrier protein (R12427, EC 2.3.1.181). Catalysed by lipoyl(octanoyl) transferase: lipB (GAU_0744).
(2) [Lipoyl-carrier protein E2]-N6-octanoyl-L-lysine <=> Enzyme N6-(dihydrolipoyl)lysine. [Lipoyl-carrier protein E2]-N6-octanoyl-L-lysine + [Fe-S] cluster scaffold protein carrying a [4Fe-4S]2+ cluster + 2 S-Adenosyl-L-methionine + 2 Reduced [2Fe-2S] ferredoxin + 8 H+ <=> Enzyme N6-(dihydrolipoyl)lysine + [Fe-S] cluster scaffold protein + 2 Hydrogen sulfide + 4 Fe2+ + 2 L-Methionine + 2 5'-Deoxyadenosine + 2 Oxidized [2Fe-2S] ferredoxin (R12423, EC 2.8.1.8). Catalysed by lipoyl synthase: lipA (GAU_0751).
(3) From the substrate of step 1: Octanoyl-[acp] <=> [Glycine cleavage system H]-N6-octanoyl-L-lysine. Octanoyl-[acp] + Glycine cleavage system H <=> [Glycine cleavage system H]-N6-octanoyl-L-lysine + Acyl-carrier protein (R12428, EC 2.3.1.181). Catalysed by lipoyl(octanoyl) transferase: lipB; lipoyl(octanoyl) transferase: GAU_0762.
(4) [Glycine cleavage system H]-N6-octanoyl-L-lysine <=> Dihydrolipoylprotein. [Glycine cleavage system H]-N6-octanoyl-L-lysine + [Fe-S] cluster scaffold protein carrying a [4Fe-4S]2+ cluster + 2 S-Adenosyl-L-methionine + 2 Reduced [2Fe-2S] ferredoxin + 8 H+ <=> Dihydrolipoylprotein + [Fe-S] cluster scaffold protein + 2 Hydrogen sulfide + 4 Fe2+ + 2 L-Methionine + 2 5'-Deoxyadenosine + 2 Oxidized [2Fe-2S] ferredoxin (R12424, EC 2.8.1.8). Catalysed by lipoyl synthase: lipA.

## Proline metabolism (module M00972, complete in this genome)
(1) L-Ornithine <=> L-Glutamate 5-semialdehyde. L-Ornithine + 2-Oxoglutarate <=> L-Glutamate 5-semialdehyde + L-Glutamate (R00667, EC 2.6.1.13). Catalysed by ornithine--oxo-acid transaminase: rocD (GAU_3903).
(2) L-Glutamate 5-semialdehyde <=> (S)-1-Pyrroline-5-carboxylate. L-Glutamate 5-semialdehyde <=> (S)-1-Pyrroline-5-carboxylate + H2O (R03314). Non-enzymatic.
(3) (S)-1-Pyrroline-5-carboxylate <=> L-Proline. L-Proline + NAD+ <=> (S)-1-Pyrroline-5-carboxylate + NADH + H+ (R01248, EC 1.5.1.2). Catalysed by pyrroline-5-carboxylate reductase: proC (GAU_3259). Alternatively: L-Proline + NADP+ <=> (S)-1-Pyrroline-5-carboxylate + NADPH + H+ (R01251, EC 1.5.1.2). Catalysed by pyrroline-5-carboxylate reductase: proC.
(4) L-Proline <=> (S)-1-Pyrroline-5-carboxylate. L-Proline + Quinone <=> (S)-1-Pyrroline-5-carboxylate + Hydroquinone (R01253, EC 1.5.5.2). Catalysed by proline dehydrogenase: GAU_2853.

## Thiamine salvage pathway, HMP/HET => TMP (module M00899, complete in this genome)
(1) 5-(2-Hydroxyethyl)-4-methylthiazole <=> 4-Methyl-5-(2-phosphooxyethyl)thiazole. ATP + 5-(2-Hydroxyethyl)-4-methylthiazole <=> ADP + 4-Methyl-5-(2-phosphooxyethyl)thiazole (R04448, EC 2.7.1.50). Catalysed by hydroxyethylthiazole kinase: thiM (GAU_3710).
(2) New starting compound: 4-Amino-5-hydroxymethyl-2-methylpyrimidine <=> 4-Amino-2-methyl-5-(phosphooxymethyl)pyrimidine. ATP + 4-Amino-5-hydroxymethyl-2-methylpyrimidine <=> ADP + 4-Amino-2-methyl-5-(phosphooxymethyl)pyrimidine (R03471, EC 2.7.1.49). Catalysed by hydroxymethylpyrimidine kinase / phosphomethylpyrimidine kinase / thiamine-phosphate diphosphorylase: thiE_thiD (GAU_3709).
